One subsystem of Model Exported from COBRA Toolbox (emilpaulitz/PCM), a genome-scale metabolic model of an organism or community that the file does not name: 5 reactions and 3 genes.

reaction | equation | compartment | EC | gene rule | PMID
sinapoylcholine sinapohydrolase | H2O, water + Sinapine => Choline + Sinapate | chloroplast | - | - | -
coniferin beta-D-glucosidase | H2O, water + Coniferin => Glucose + Coniferyl alcohol | chloroplast | - | - | -
R08987 | N1,N5,N10-Tri(hydroxyferuloyl) spermidine + S-Adenosylmethionine => H+, proton + N1,N5-Di(hydroxyferuloyl)-N10-sinapoyl spermidine + Adenosylhomocysteine | chloroplast | - | ATShahdara_1G57810 | -
R08987 | N1,N5,N10-Tri(hydroxyferuloyl) spermidine + S-Adenosylmethionine => H+, proton + N1,N5-Di(hydroxyferuloyl)-N10-sinapoyl spermidine + Adenosylhomocysteine | chloroplast | - | ATShahdara_3G58610 | -
R08987 | N1,N5,N10-Tri(hydroxyferuloyl) spermidine + S-Adenosylmethionine => H+, proton + N1,N5-Di(hydroxyferuloyl)-N10-sinapoyl spermidine + Adenosylhomocysteine | chloroplast | - | ATShahdara_5G28470 | -

Genes: ATShahdara_1G57810, ATShahdara_3G58610, ATShahdara_5G28470

Subsystem: Phenylpropanoid biosynthesis